Glutamate metabolism in Streptococcus agalactiae MRI Z1 201
Subsystem of AGORA2 Streptococcus agalactiae MRI Z1 201, a genome-scale metabolic model of Streptococcus agalactiae MRI Z1 201, version 2.01. It holds 6 reactions and 6 genes.

1. glutamate racemase, EC 5.1.1.3
   D-Glutamate <-> L-glutamate  (cytosol)
   Genes: 1154838.3.1056.peg

2. L-Alanine Transaminase, EC 2.6.1.2
   2-Oxoglutarate + L-alanine <-> L-glutamate + Pyruvate  (cytosol)
   Genes: 1154838.3.1127.peg

3. ATP:L-glutamate 1-phosphotransferase
   ATP + L-glutamate + H+ <-> ADP + L-Glutamyl 1-phosphate  (cytosol)
   Genes: SAG0114_RS0106200 or WP_001096752.1

4. Glutamine Synthetase, EC 6.3.1.2
   ATP + L-glutamate + Ammonium -> ADP + L-glutamine + H+ + phosphate  (cytosol)
   Genes: 1154838.3.1216_18.peg

5. glutamate dehydrogenase (NADP), EC 1.4.1.4
   L-glutamate + H2O + NADP+ <-> 2-Oxoglutarate + H+ + NADPH + Ammonium  (cytosol)
   Genes: 1154838.3.1292_8.peg

6. 1-pyrroline-5-carboxylate dehydrogenase, EC 1.5.1.12
   1-Pyrroline-5-carboxylate + 2 H2O + NAD+ -> L-glutamate + H+ + NADH  (cytosol)